De Novo Triacylglycerol Biosynthesis TG(8:0/8:0/13:0) (SMP0104842, PW105883)

Organism: Rattus norvegicus
Category: Metabolic

Description
A triglyceride (TG, triacylglycerol, TAG, or triacylglyceride) is an ester derived from glycerol and three fatty acids. Triglycerides are the main constituents of body fat in humans and other animals, as well as vegetable fat. They are also present in the blood to enable the bidirectional transference of adipose fat and blood glucose from the liver, and are a major component of human skin oils (Wikipedia). De novo biosynthesis of triglycerides is also known as the phosphatidic acid pathway, and it is mainly associated with the liver and adipose tissue. All membrane-localized enzymes are coloured dark green in the image. First, dihydroxyacetone phosphate (or glycerone phosphate) from glycolysis is used by the cytosolic enzyme glycerol-3-phosphate dehydrogenase [NAD(+)] to synthesize sn-glycerol 3-phosphate. Second, the mitochondrial outer membrane enzyme glycerol-3-phosphate acyltransferase esterifies an acyl-group to the sn-1 position of sn-glycerol 3-phosphate to form 1-acyl-sn-glycerol 3-phosphate (lysophosphatidic acid or LPA). The next three steps are localized to the endoplasmic reticulum membrane. The enzyme 1-acyl-sn-glycerol-3-phosphate acyltransferase converts LPA into phosphatidic acid (1,2-diacyl-sn-glycerol 3-phosphate) by esterifying an acyl-group to the sn-2 position of the glycerol backbone. Next, magnesium-dependent phosphatidate phosphatase catalyzes the conversion of phosphatidic acid into diacylglycerol. Last, the enzyme diacylglycerol O-acyltransferase synthesizes triacylglycerol from diacylglycerol and a fatty acyl-CoA.

Proteins
Glycerol-3-phosphate dehydrogenase [NAD(+)] (Gpd1l, D3ZAP9); Glycerol-3-phosphate acyltransferase 2, mitochondrial (Gpat2, D3ZI76); 1-acylglycerol-3-phosphate O-acyltransferase 1; Lipin 2; Diacylglycerol O-acyltransferase 1 (Dgat1, Q9ERM3)

Metabolites
Coenzyme A; DG(8:0/8:0/0:0); Dihydroxyacetone phosphate; Glycerol 3-phosphate; Hydrogen Ion; LPA(8:0/0:0); NAD; NADH; Octanoyl-CoA; PA(8:0/8:0); Phosphate; TG(8:0/8:0/13:0); Tridecanoyl-CoA; Water

Steps
1. NADH + Dihydroxyacetone phosphate + Hydrogen Ion => NAD + Glycerol 3-phosphate; enzyme: Glycerol-3-phosphate dehydrogenase [NAD(+)], cytoplasmic (Gpd1l)
2. Octanoyl-CoA + Glycerol 3-phosphate => Coenzyme A + LPA(8:0/0:0); enzyme: Glycerol-3-phosphate acyltransferase 2, mitochondrial (Gpat2)
3. Transport: LPA(8:0/0:0) [Mitochondrial Outer Membrane] => LPA(8:0/0:0) [Endoplasmic Reticulum Membrane]
4. LPA(8:0/0:0) + Octanoyl-CoA => Coenzyme A + PA(8:0/8:0); enzyme: 1-acylglycerol-3-phosphate O-acyltransferase 1
5. PA(8:0/8:0) + Water => DG(8:0/8:0/0:0) + Phosphate; enzyme: Lipin 2
6. DG(8:0/8:0/0:0) + Tridecanoyl-CoA => Coenzyme A + TG(8:0/8:0/13:0); enzyme: Diacylglycerol O-acyltransferase (Dgat1)

Linked pathways
Glycolysis via Dihydroxyacetone phosphate